Path2Models BMID000000140494: Synthesis and degradation of ketone bodies
Organism: Marivirga tractuosa (strain ATCC 23168 / DSM 4126 / NBRC 15989 / NCIMB 1408 / VKM B-1430 / H-43)
3 reactions and 7 genes.
The model assigns no subsystems; reactions are grouped by the KEGG pathway of their KEGG reaction, so a group may be only a fragment of its pathway. Arrows are two-way because the pipeline did not curate directions.

reaction | equation | compartment | EC | gene rule | PMID
succinyl-CoA:acetoacetate CoA-transferase | acetoacetate + succinyl-CoA(5-) <-> acetoacetyl-CoA(4-) + succinate(2-) | intracellular | 2.8.3.5 | Ftrac_0782 or Ftrac_0783 | -
Acetyl-CoA:acetyl-CoA C-acetyltransferase | CoA + acetoacetyl-CoA(4-) <-> 2 acetyl-CoA(4-) | intracellular | 2.3.1.16, 2.3.1.9 | Ftrac_0716 or Ftrac_1202 or Ftrac_2310 | -
(S)-3-hydroxy-3-methylglutaryl-CoA acetoacetate-lyase (acetyl-CoA-forming) | acetoacetate + acetyl-CoA(4-) <-> (3S)-3-hydroxy-3-methylglutaryl-CoA(5-) | intracellular | 4.1.3.4 | Ftrac_0896 or MetaCyc_GI2X_912_MONOMER | -